146827.6 (emmamglass/ProbioticsAndWomensHealth): Chloroalkane and chloroalkene degradation
Organism: Corynebacterium simulans
6 reactions and 7 genes.
The model file names no subsystems; reactions are grouped by the subsystem or pathway that their identifiers have in BiGG, VMH, KEGG or MetaCyc, so a group may be only a fragment of its pathway.
Identifiers like mig:Metig_1419 are KEGG genes, often of other species, which seem to stand in for this genome's matching genes.

- Ethyne + H2O + ATP + H+ + Reducedferredoxin <-> Ethylene + ADP + Phosphate + Oxidizedferredoxin in the cytosol. Reduced Ferredoxin:Acetylene Oxidoreductase (Atp-Hydrolysing) (EC 1.18.6.1), encoded by mig:Metig_1419 or seds:AAY24_16615.
- 2-Chloroethanal + H2O + NAD <-> Chloroacetic acid + NADH + 2 H+ in the cytosol. Chloroacetaldehyde:NAD+ oxidoreductase (EC 1.2.1.-, 1.2.1.3), encoded by sld:T261_0279 or bme:BMEII0141.
- Formaldehyde + H2O + NAD <-> NADH + Formate + 2 H+ in the cytosol. Formaldehyde dehydrogenase (EC 1.2.1.46), encoded by malk:MalAC0309_0109.
- cis-3-Chloro-2-propene-1-ol + NAD <-> NADH + H+ + cis-3-Chloroallyl aldehyde in the cytosol. cis-3-Chloro-2-propene-1-ol:NAD+ oxidoreductase (EC 1.1.1.1), encoded by paej:H70737_30070.
- cis-3-Chloroallyl aldehyde + H2O -> cis-3-Chloroacrylic acid + 3 H+ in the cytosol. rxn06890 (EC 1.2.1.3), encoded by sld:T261_0279 or bme:BMEII0141.
- 1,2-Ethanediol -> Ethylene oxide + H2O in the cytosol. ethylene oxide hydrolase (EC 3.3.2.10), encoded by sch:Sphch_3450.